Fatty Acid Degradation in an organism or community that the file does not name
Subsystem of bin27.mdl (vicru93/Community-scale-metabolic-modelling-in-AD), a genome-scale metabolic model of an organism or community that the file does not name. It holds 13 reactions and 79 genes.
The model file names no subsystems; reactions are grouped by the subsystem or pathway that their identifiers have in BiGG, VMH, KEGG or MetaCyc, so a group may be only a fragment of its pathway.

1. (S)-3-Hydroxybutanoyl-CoA:NAD+ oxidoreductase, EC 1.1.1.35, 1.1.1.211
   NAD + (S)-3-Hydroxybutyryl-CoA <=> NADH + H+ + Acetoacetyl-CoA  (cytosol)
   Genes: (bin27.fa_assembly.RAST.CDS.761_mRNA and bin27.fa_assembly.RAST.CDS.2519 and bin27.fa_assembly.RAST.CDS.232_mRNA and bin27.fa_assembly.RAST.CDS.1719_mRNA and bin27.fa_assembly.RAST.CDS.1497 and bin27.fa_assembly.RAST.CDS.1287 and bin27.fa_assembly.RAST.CDS.232 and bin27.fa_assembly.RAST.CDS.761 and bin27.fa_assembly.RAST.CDS.1719 and bin27.fa_assembly.RAST.CDS.2205_mRNA and bin27.fa_assembly.RAST.CDS.1519 and bin27.fa_assembly.RAST.CDS.2205 and bin27.fa_assembly.RAST.CDS.2641_mRNA and bin27.fa_assembly.RAST.CDS.2641 and bin27.fa_assembly.RAST.CDS.1287_mRNA and bin27.fa_assembly.RAST.CDS.837_mRNA and bin27.fa_assembly.RAST.CDS.507 and bin27.fa_assembly.RAST.CDS.507_mRNA and bin27.fa_assembly.RAST.CDS.2519_mRNA and bin27.fa_assembly.RAST.CDS.1497_mRNA and bin27.fa_assembly.RAST.CDS.837) or (bin27.fa_assembly.RAST.CDS.760 and bin27.fa_assembly.RAST.CDS.224_mRNA and bin27.fa_assembly.RAST.CDS.224 and bin27.fa_assembly.RAST.CDS.235)

2. Acetyl-CoA:acetyl-CoA C-acetyltransferase, EC 2.3.1.9
   2 Acetyl-CoA <=> CoA + Acetoacetyl-CoA  (cytosol)
   Genes: (bin27.fa_assembly.RAST.CDS.1812 and bin27.fa_assembly.RAST.CDS.890 and bin27.fa_assembly.RAST.CDS.465 and bin27.fa_assembly.RAST.CDS.1722 and bin27.fa_assembly.RAST.CDS.192 and bin27.fa_assembly.RAST.CDS.233 and bin27.fa_assembly.RAST.CDS.2543 and bin27.fa_assembly.RAST.CDS.890_mRNA) or (bin27.fa_assembly.RAST.CDS.1812 and bin27.fa_assembly.RAST.CDS.465 and bin27.fa_assembly.RAST.CDS.1722 and bin27.fa_assembly.RAST.CDS.192 and bin27.fa_assembly.RAST.CDS.233 and bin27.fa_assembly.RAST.CDS.2543)

3. Lauroyl-CoA:(acceptor) 2,3-oxidoreductase, EC 1.3.3.6, 1.3.99.3, 1.3.99.-, 1.3.99.13
   FAD + H+ + Lauroyl-CoA <=> FADH2 + (2E)-Dodecenoyl-CoA  (cytosol)
   Genes: (bin27.fa_assembly.RAST.CDS.2383 and bin27.fa_assembly.RAST.CDS.1696) or (bin27.fa_assembly.RAST.CDS.363_mRNA and bin27.fa_assembly.RAST.CDS.2252_mRNA and bin27.fa_assembly.RAST.CDS.408 and bin27.fa_assembly.RAST.CDS.1449 and bin27.fa_assembly.RAST.CDS.1220 and bin27.fa_assembly.RAST.CDS.404 and bin27.fa_assembly.RAST.CDS.404_mRNA and bin27.fa_assembly.RAST.CDS.2502 and bin27.fa_assembly.RAST.CDS.373 and bin27.fa_assembly.RAST.CDS.1449_mRNA and bin27.fa_assembly.RAST.CDS.868_mRNA and bin27.fa_assembly.RAST.CDS.363 and bin27.fa_assembly.RAST.CDS.373_mRNA and bin27.fa_assembly.RAST.CDS.12 and bin27.fa_assembly.RAST.CDS.2416 and bin27.fa_assembly.RAST.CDS.376_mRNA and bin27.fa_assembly.RAST.CDS.1448_mRNA and bin27.fa_assembly.RAST.CDS.12_mRNA and bin27.fa_assembly.RAST.CDS.506_mRNA and bin27.fa_assembly.RAST.CDS.2252 and bin27.fa_assembly.RAST.CDS.868 and bin27.fa_assembly.RAST.CDS.2502_mRNA and bin27.fa_assembly.RAST.CDS.506 and bin27.fa_assembly.RAST.CDS.376 and bin27.fa_assembly.RAST.CDS.2416_mRNA and bin27.fa_assembly.RAST.CDS.2148 and bin27.fa_assembly.RAST.CDS.2148_mRNA and bin27.fa_assembly.RAST.CDS.1448 and bin27.fa_assembly.RAST.CDS.1220_mRNA and bin27.fa_assembly.RAST.CDS.408_mRNA)

4. Decanoyl-CoA:(acceptor) 2,3-oxidoreductase, EC 1.3.3.6, 1.3.99.3, 1.3.99.-, 1.3.99.13
   FAD + H+ + Decanoyl-CoA <=> FADH2 + (2E)-Decenoyl-CoA  (cytosol)
   Genes: (bin27.fa_assembly.RAST.CDS.2383 and bin27.fa_assembly.RAST.CDS.1696) or (bin27.fa_assembly.RAST.CDS.363_mRNA and bin27.fa_assembly.RAST.CDS.2252_mRNA and bin27.fa_assembly.RAST.CDS.408 and bin27.fa_assembly.RAST.CDS.1449 and bin27.fa_assembly.RAST.CDS.1220 and bin27.fa_assembly.RAST.CDS.404 and bin27.fa_assembly.RAST.CDS.404_mRNA and bin27.fa_assembly.RAST.CDS.2502 and bin27.fa_assembly.RAST.CDS.373 and bin27.fa_assembly.RAST.CDS.1449_mRNA and bin27.fa_assembly.RAST.CDS.868_mRNA and bin27.fa_assembly.RAST.CDS.363 and bin27.fa_assembly.RAST.CDS.373_mRNA and bin27.fa_assembly.RAST.CDS.12 and bin27.fa_assembly.RAST.CDS.2416 and bin27.fa_assembly.RAST.CDS.376_mRNA and bin27.fa_assembly.RAST.CDS.1448_mRNA and bin27.fa_assembly.RAST.CDS.12_mRNA and bin27.fa_assembly.RAST.CDS.506_mRNA and bin27.fa_assembly.RAST.CDS.2252 and bin27.fa_assembly.RAST.CDS.868 and bin27.fa_assembly.RAST.CDS.2502_mRNA and bin27.fa_assembly.RAST.CDS.506 and bin27.fa_assembly.RAST.CDS.376 and bin27.fa_assembly.RAST.CDS.2416_mRNA and bin27.fa_assembly.RAST.CDS.2148 and bin27.fa_assembly.RAST.CDS.2148_mRNA and bin27.fa_assembly.RAST.CDS.1448 and bin27.fa_assembly.RAST.CDS.1220_mRNA and bin27.fa_assembly.RAST.CDS.408_mRNA)

5. Glutaryl-CoA:(acceptor) 2,3-oxidoreductase (decarboxylating), EC 1.3.99.7
   FAD + H+ + Glutaryl-CoA => CO2 + Crotonyl-CoA + FADH2  (cytosol)
   Genes: bin27.fa_assembly.RAST.CDS.363_mRNA and bin27.fa_assembly.RAST.CDS.2252_mRNA and bin27.fa_assembly.RAST.CDS.408 and bin27.fa_assembly.RAST.CDS.1449 and bin27.fa_assembly.RAST.CDS.1220 and bin27.fa_assembly.RAST.CDS.404 and bin27.fa_assembly.RAST.CDS.404_mRNA and bin27.fa_assembly.RAST.CDS.2502 and bin27.fa_assembly.RAST.CDS.373 and bin27.fa_assembly.RAST.CDS.1449_mRNA and bin27.fa_assembly.RAST.CDS.868_mRNA and bin27.fa_assembly.RAST.CDS.363 and bin27.fa_assembly.RAST.CDS.373_mRNA and bin27.fa_assembly.RAST.CDS.12 and bin27.fa_assembly.RAST.CDS.2416 and bin27.fa_assembly.RAST.CDS.376_mRNA and bin27.fa_assembly.RAST.CDS.1448_mRNA and bin27.fa_assembly.RAST.CDS.12_mRNA and bin27.fa_assembly.RAST.CDS.506_mRNA and bin27.fa_assembly.RAST.CDS.2252 and bin27.fa_assembly.RAST.CDS.868 and bin27.fa_assembly.RAST.CDS.2502_mRNA and bin27.fa_assembly.RAST.CDS.506 and bin27.fa_assembly.RAST.CDS.376 and bin27.fa_assembly.RAST.CDS.2416_mRNA and bin27.fa_assembly.RAST.CDS.2148 and bin27.fa_assembly.RAST.CDS.2148_mRNA and bin27.fa_assembly.RAST.CDS.1448 and bin27.fa_assembly.RAST.CDS.1220_mRNA and bin27.fa_assembly.RAST.CDS.408_mRNA

6. Butanoyl-CoA:oxygen 2-oxidoreductase, EC 1.3.99.3, 1.3.8.1, 1.3.3.6, 1.3.99.2, 1.3.99.-
   Crotonyl-CoA + FADH2 => FAD + H+ + Butyryl-CoA  (cytosol)
   Genes: (bin27.fa_assembly.RAST.CDS.2383 and bin27.fa_assembly.RAST.CDS.1696) or (bin27.fa_assembly.RAST.CDS.363_mRNA and bin27.fa_assembly.RAST.CDS.2252_mRNA and bin27.fa_assembly.RAST.CDS.408 and bin27.fa_assembly.RAST.CDS.1449 and bin27.fa_assembly.RAST.CDS.1220 and bin27.fa_assembly.RAST.CDS.404 and bin27.fa_assembly.RAST.CDS.404_mRNA and bin27.fa_assembly.RAST.CDS.2502 and bin27.fa_assembly.RAST.CDS.373 and bin27.fa_assembly.RAST.CDS.1449_mRNA and bin27.fa_assembly.RAST.CDS.868_mRNA and bin27.fa_assembly.RAST.CDS.363 and bin27.fa_assembly.RAST.CDS.373_mRNA and bin27.fa_assembly.RAST.CDS.12 and bin27.fa_assembly.RAST.CDS.2416 and bin27.fa_assembly.RAST.CDS.376_mRNA and bin27.fa_assembly.RAST.CDS.1448_mRNA and bin27.fa_assembly.RAST.CDS.12_mRNA and bin27.fa_assembly.RAST.CDS.506_mRNA and bin27.fa_assembly.RAST.CDS.2252 and bin27.fa_assembly.RAST.CDS.868 and bin27.fa_assembly.RAST.CDS.2502_mRNA and bin27.fa_assembly.RAST.CDS.506 and bin27.fa_assembly.RAST.CDS.376 and bin27.fa_assembly.RAST.CDS.2416_mRNA and bin27.fa_assembly.RAST.CDS.2148 and bin27.fa_assembly.RAST.CDS.2148_mRNA and bin27.fa_assembly.RAST.CDS.1448 and bin27.fa_assembly.RAST.CDS.1220_mRNA and bin27.fa_assembly.RAST.CDS.408_mRNA) or (bin27.fa_assembly.RAST.CDS.2660_mRNA and bin27.fa_assembly.RAST.CDS.2544_mRNA and bin27.fa_assembly.RAST.CDS.2206_mRNA and bin27.fa_assembly.RAST.CDS.2660 and bin27.fa_assembly.RAST.CDS.1462_mRNA and bin27.fa_assembly.RAST.CDS.2544 and bin27.fa_assembly.RAST.CDS.2099_mRNA and bin27.fa_assembly.RAST.CDS.2206 and bin27.fa_assembly.RAST.CDS.2340_mRNA and bin27.fa_assembly.RAST.CDS.1462 and bin27.fa_assembly.RAST.CDS.2340 and bin27.fa_assembly.RAST.CDS.2099)

7. Palmitoyl-CoA:oxygen 2-oxidoreductase, EC 1.3.99.3, 1.3.99.13, 1.3.3.6, 1.3.99.-, 1.3.8.9
   FAD + H+ + Palmitoyl-CoA <=> FADH2 + (2E)-Hexadecenoyl-CoA  (cytosol)
   Genes: (bin27.fa_assembly.RAST.CDS.2383 and bin27.fa_assembly.RAST.CDS.1696) or (bin27.fa_assembly.RAST.CDS.363_mRNA and bin27.fa_assembly.RAST.CDS.2252_mRNA and bin27.fa_assembly.RAST.CDS.408 and bin27.fa_assembly.RAST.CDS.1449 and bin27.fa_assembly.RAST.CDS.1220 and bin27.fa_assembly.RAST.CDS.404 and bin27.fa_assembly.RAST.CDS.404_mRNA and bin27.fa_assembly.RAST.CDS.2502 and bin27.fa_assembly.RAST.CDS.373 and bin27.fa_assembly.RAST.CDS.1449_mRNA and bin27.fa_assembly.RAST.CDS.868_mRNA and bin27.fa_assembly.RAST.CDS.363 and bin27.fa_assembly.RAST.CDS.373_mRNA and bin27.fa_assembly.RAST.CDS.12 and bin27.fa_assembly.RAST.CDS.2416 and bin27.fa_assembly.RAST.CDS.376_mRNA and bin27.fa_assembly.RAST.CDS.1448_mRNA and bin27.fa_assembly.RAST.CDS.12_mRNA and bin27.fa_assembly.RAST.CDS.506_mRNA and bin27.fa_assembly.RAST.CDS.2252 and bin27.fa_assembly.RAST.CDS.868 and bin27.fa_assembly.RAST.CDS.2502_mRNA and bin27.fa_assembly.RAST.CDS.506 and bin27.fa_assembly.RAST.CDS.376 and bin27.fa_assembly.RAST.CDS.2416_mRNA and bin27.fa_assembly.RAST.CDS.2148 and bin27.fa_assembly.RAST.CDS.2148_mRNA and bin27.fa_assembly.RAST.CDS.1448 and bin27.fa_assembly.RAST.CDS.1220_mRNA and bin27.fa_assembly.RAST.CDS.408_mRNA)

8. Hexanoyl-CoA:(acceptor) 2,3-oxidoreductase, EC 1.3.99.3, 1.3.8.1, 1.3.99.13, 1.3.3.6, 1.3.99.-
   FAD + H+ + Hexanoyl-CoA <=> FADH2 + (2E)-Hexenoyl-CoA  (cytosol)
   Genes: (bin27.fa_assembly.RAST.CDS.2383 and bin27.fa_assembly.RAST.CDS.1696) or (bin27.fa_assembly.RAST.CDS.363_mRNA and bin27.fa_assembly.RAST.CDS.2252_mRNA and bin27.fa_assembly.RAST.CDS.408 and bin27.fa_assembly.RAST.CDS.1449 and bin27.fa_assembly.RAST.CDS.1220 and bin27.fa_assembly.RAST.CDS.404 and bin27.fa_assembly.RAST.CDS.404_mRNA and bin27.fa_assembly.RAST.CDS.2502 and bin27.fa_assembly.RAST.CDS.373 and bin27.fa_assembly.RAST.CDS.1449_mRNA and bin27.fa_assembly.RAST.CDS.868_mRNA and bin27.fa_assembly.RAST.CDS.363 and bin27.fa_assembly.RAST.CDS.373_mRNA and bin27.fa_assembly.RAST.CDS.12 and bin27.fa_assembly.RAST.CDS.2416 and bin27.fa_assembly.RAST.CDS.376_mRNA and bin27.fa_assembly.RAST.CDS.1448_mRNA and bin27.fa_assembly.RAST.CDS.12_mRNA and bin27.fa_assembly.RAST.CDS.506_mRNA and bin27.fa_assembly.RAST.CDS.2252 and bin27.fa_assembly.RAST.CDS.868 and bin27.fa_assembly.RAST.CDS.2502_mRNA and bin27.fa_assembly.RAST.CDS.506 and bin27.fa_assembly.RAST.CDS.376 and bin27.fa_assembly.RAST.CDS.2416_mRNA and bin27.fa_assembly.RAST.CDS.2148 and bin27.fa_assembly.RAST.CDS.2148_mRNA and bin27.fa_assembly.RAST.CDS.1448 and bin27.fa_assembly.RAST.CDS.1220_mRNA and bin27.fa_assembly.RAST.CDS.408_mRNA)

9. (S)-3-Hydroxybutanoyl-CoA hydro-lyase, EC 4.2.1.17, 4.2.1.55, 4.2.1.-
   (S)-3-Hydroxybutyryl-CoA => H2O + Crotonyl-CoA  (cytosol)
   Genes: bin27.fa_assembly.RAST.CDS.761_mRNA and bin27.fa_assembly.RAST.CDS.2519 and bin27.fa_assembly.RAST.CDS.232_mRNA and bin27.fa_assembly.RAST.CDS.1719_mRNA and bin27.fa_assembly.RAST.CDS.1497 and bin27.fa_assembly.RAST.CDS.1287 and bin27.fa_assembly.RAST.CDS.232 and bin27.fa_assembly.RAST.CDS.761 and bin27.fa_assembly.RAST.CDS.1719 and bin27.fa_assembly.RAST.CDS.2205_mRNA and bin27.fa_assembly.RAST.CDS.1519 and bin27.fa_assembly.RAST.CDS.2205 and bin27.fa_assembly.RAST.CDS.2641_mRNA and bin27.fa_assembly.RAST.CDS.2641 and bin27.fa_assembly.RAST.CDS.1287_mRNA and bin27.fa_assembly.RAST.CDS.837_mRNA and bin27.fa_assembly.RAST.CDS.507 and bin27.fa_assembly.RAST.CDS.507_mRNA and bin27.fa_assembly.RAST.CDS.2519_mRNA and bin27.fa_assembly.RAST.CDS.1497_mRNA and bin27.fa_assembly.RAST.CDS.837

10. Octanoyl-CoA:oxygen 2-oxidoreductase, EC 1.3.3.6, 1.3.99.3, 1.3.99.-, 1.3.99.13
   FAD + H+ + Octanoyl-CoA <=> FADH2 + (2E)-Octenoyl-CoA  (cytosol)
   Genes: (bin27.fa_assembly.RAST.CDS.2383 and bin27.fa_assembly.RAST.CDS.1696) or (bin27.fa_assembly.RAST.CDS.363_mRNA and bin27.fa_assembly.RAST.CDS.2252_mRNA and bin27.fa_assembly.RAST.CDS.408 and bin27.fa_assembly.RAST.CDS.1449 and bin27.fa_assembly.RAST.CDS.1220 and bin27.fa_assembly.RAST.CDS.404 and bin27.fa_assembly.RAST.CDS.404_mRNA and bin27.fa_assembly.RAST.CDS.2502 and bin27.fa_assembly.RAST.CDS.373 and bin27.fa_assembly.RAST.CDS.1449_mRNA and bin27.fa_assembly.RAST.CDS.868_mRNA and bin27.fa_assembly.RAST.CDS.363 and bin27.fa_assembly.RAST.CDS.373_mRNA and bin27.fa_assembly.RAST.CDS.12 and bin27.fa_assembly.RAST.CDS.2416 and bin27.fa_assembly.RAST.CDS.376_mRNA and bin27.fa_assembly.RAST.CDS.1448_mRNA and bin27.fa_assembly.RAST.CDS.12_mRNA and bin27.fa_assembly.RAST.CDS.506_mRNA and bin27.fa_assembly.RAST.CDS.2252 and bin27.fa_assembly.RAST.CDS.868 and bin27.fa_assembly.RAST.CDS.2502_mRNA and bin27.fa_assembly.RAST.CDS.506 and bin27.fa_assembly.RAST.CDS.376 and bin27.fa_assembly.RAST.CDS.2416_mRNA and bin27.fa_assembly.RAST.CDS.2148 and bin27.fa_assembly.RAST.CDS.2148_mRNA and bin27.fa_assembly.RAST.CDS.1448 and bin27.fa_assembly.RAST.CDS.1220_mRNA and bin27.fa_assembly.RAST.CDS.408_mRNA)

11. acyl-CoA dehydrogenase (octanoyl-CoA)
   NADH + H+ + (2E)-Octenoyl-CoA => NAD + Octanoyl-CoA  (cytosol)
   Genes: bin27.fa_assembly.RAST.CDS.2383 and bin27.fa_assembly.RAST.CDS.2383_mRNA and bin27.fa_assembly.RAST.CDS.1696 and bin27.fa_assembly.RAST.CDS.1696_mRNA

12. acyl-CoA dehydrogenase (tetradecanoyl-CoA)
   NADH + H+ + (2E)-Tetradecenoyl-CoA => NAD + Myristoyl-CoA  (cytosol)
   Genes: bin27.fa_assembly.RAST.CDS.2383 and bin27.fa_assembly.RAST.CDS.2383_mRNA and bin27.fa_assembly.RAST.CDS.1696 and bin27.fa_assembly.RAST.CDS.1696_mRNA

13. Tetradecanoyl-CoA:(acceptor) 2,3-oxidoreductase, EC 1.3.3.6, 1.3.99.3, 1.3.99.-, 1.3.99.13
   FAD + H+ + Myristoyl-CoA <=> FADH2 + (2E)-Tetradecenoyl-CoA  (cytosol)
   Genes: bin27.fa_assembly.RAST.CDS.363_mRNA and bin27.fa_assembly.RAST.CDS.2252_mRNA and bin27.fa_assembly.RAST.CDS.408 and bin27.fa_assembly.RAST.CDS.1449 and bin27.fa_assembly.RAST.CDS.1220 and bin27.fa_assembly.RAST.CDS.404 and bin27.fa_assembly.RAST.CDS.404_mRNA and bin27.fa_assembly.RAST.CDS.2502 and bin27.fa_assembly.RAST.CDS.373 and bin27.fa_assembly.RAST.CDS.1449_mRNA and bin27.fa_assembly.RAST.CDS.868_mRNA and bin27.fa_assembly.RAST.CDS.363 and bin27.fa_assembly.RAST.CDS.373_mRNA and bin27.fa_assembly.RAST.CDS.12 and bin27.fa_assembly.RAST.CDS.2416 and bin27.fa_assembly.RAST.CDS.376_mRNA and bin27.fa_assembly.RAST.CDS.1448_mRNA and bin27.fa_assembly.RAST.CDS.12_mRNA and bin27.fa_assembly.RAST.CDS.506_mRNA and bin27.fa_assembly.RAST.CDS.2252 and bin27.fa_assembly.RAST.CDS.868 and bin27.fa_assembly.RAST.CDS.2502_mRNA and bin27.fa_assembly.RAST.CDS.506 and bin27.fa_assembly.RAST.CDS.376 and bin27.fa_assembly.RAST.CDS.2416_mRNA and bin27.fa_assembly.RAST.CDS.2148 and bin27.fa_assembly.RAST.CDS.2148_mRNA and bin27.fa_assembly.RAST.CDS.1448 and bin27.fa_assembly.RAST.CDS.1220_mRNA and bin27.fa_assembly.RAST.CDS.408_mRNA

Genes: bin27.fa_assembly.RAST.CDS.2383, bin27.fa_assembly.RAST.CDS.1696, bin27.fa_assembly.RAST.CDS.363_mRNA, bin27.fa_assembly.RAST.CDS.2252_mRNA, bin27.fa_assembly.RAST.CDS.408, bin27.fa_assembly.RAST.CDS.1449, bin27.fa_assembly.RAST.CDS.1220, bin27.fa_assembly.RAST.CDS.404, bin27.fa_assembly.RAST.CDS.404_mRNA, bin27.fa_assembly.RAST.CDS.2502, bin27.fa_assembly.RAST.CDS.373, bin27.fa_assembly.RAST.CDS.1449_mRNA, bin27.fa_assembly.RAST.CDS.868_mRNA, bin27.fa_assembly.RAST.CDS.363, bin27.fa_assembly.RAST.CDS.373_mRNA, bin27.fa_assembly.RAST.CDS.12, bin27.fa_assembly.RAST.CDS.2416, bin27.fa_assembly.RAST.CDS.376_mRNA, bin27.fa_assembly.RAST.CDS.1448_mRNA, bin27.fa_assembly.RAST.CDS.12_mRNA, bin27.fa_assembly.RAST.CDS.506_mRNA, bin27.fa_assembly.RAST.CDS.2252, bin27.fa_assembly.RAST.CDS.868, bin27.fa_assembly.RAST.CDS.2502_mRNA, bin27.fa_assembly.RAST.CDS.506, bin27.fa_assembly.RAST.CDS.376, bin27.fa_assembly.RAST.CDS.2416_mRNA, bin27.fa_assembly.RAST.CDS.2148, bin27.fa_assembly.RAST.CDS.2148_mRNA, bin27.fa_assembly.RAST.CDS.1448, bin27.fa_assembly.RAST.CDS.1220_mRNA, bin27.fa_assembly.RAST.CDS.408_mRNA, bin27.fa_assembly.RAST.CDS.761_mRNA, bin27.fa_assembly.RAST.CDS.2519, bin27.fa_assembly.RAST.CDS.232_mRNA, bin27.fa_assembly.RAST.CDS.1719_mRNA, bin27.fa_assembly.RAST.CDS.1497, bin27.fa_assembly.RAST.CDS.1287, bin27.fa_assembly.RAST.CDS.232, bin27.fa_assembly.RAST.CDS.761, bin27.fa_assembly.RAST.CDS.1719, bin27.fa_assembly.RAST.CDS.2205_mRNA, bin27.fa_assembly.RAST.CDS.1519, bin27.fa_assembly.RAST.CDS.2205, bin27.fa_assembly.RAST.CDS.2641_mRNA, bin27.fa_assembly.RAST.CDS.2641, bin27.fa_assembly.RAST.CDS.1287_mRNA, bin27.fa_assembly.RAST.CDS.837_mRNA, bin27.fa_assembly.RAST.CDS.507, bin27.fa_assembly.RAST.CDS.507_mRNA, bin27.fa_assembly.RAST.CDS.2519_mRNA, bin27.fa_assembly.RAST.CDS.1497_mRNA, bin27.fa_assembly.RAST.CDS.837, bin27.fa_assembly.RAST.CDS.760, bin27.fa_assembly.RAST.CDS.224_mRNA, bin27.fa_assembly.RAST.CDS.224, bin27.fa_assembly.RAST.CDS.235, bin27.fa_assembly.RAST.CDS.1812, bin27.fa_assembly.RAST.CDS.890, bin27.fa_assembly.RAST.CDS.465, bin27.fa_assembly.RAST.CDS.1722, bin27.fa_assembly.RAST.CDS.192, bin27.fa_assembly.RAST.CDS.233, bin27.fa_assembly.RAST.CDS.2543, bin27.fa_assembly.RAST.CDS.890_mRNA, bin27.fa_assembly.RAST.CDS.2383_mRNA, bin27.fa_assembly.RAST.CDS.1696_mRNA, bin27.fa_assembly.RAST.CDS.2660_mRNA, bin27.fa_assembly.RAST.CDS.2544_mRNA, bin27.fa_assembly.RAST.CDS.2206_mRNA, bin27.fa_assembly.RAST.CDS.2660, bin27.fa_assembly.RAST.CDS.1462_mRNA, bin27.fa_assembly.RAST.CDS.2544, bin27.fa_assembly.RAST.CDS.2099_mRNA, bin27.fa_assembly.RAST.CDS.2206, bin27.fa_assembly.RAST.CDS.2340_mRNA, bin27.fa_assembly.RAST.CDS.1462, bin27.fa_assembly.RAST.CDS.2340, bin27.fa_assembly.RAST.CDS.2099